A KEGG organism pathway
Organism: Mycolicibacterium insubricum (Prokaryotes > Bacteria > Actinomycetota > Mycolicibacterium)
Derived from the reference map by orthology, which does not show that the pathway is active here.

Reaction sequence 1:
Step 1: ADP => dADP. dADP + Thioredoxin disulfide + H2O <=> Thioredoxin + ADP (R02017, EC 1.17.4.1). Catalysed by ribonucleoside-diphosphate reductase alpha chain: nrdE (MINS_19120); ribonucleoside-diphosphate reductase beta chain: nrdF2 (MINS_19250).
Step 2: dADP <=> dATP. ATP + dADP <=> ADP + dATP (R01137, EC 2.7.4.6). Catalysed by nucleoside-diphosphate kinase: ndk (MINS_33660).
Step 3: New starting compound: GDP => dGDP. dGDP + Thioredoxin disulfide + H2O <=> GDP + Thioredoxin (R02019, EC 1.17.4.1). Catalysed by ribonucleoside-diphosphate reductase alpha chain: nrdE; ribonucleoside-diphosphate reductase beta chain: nrdF2.
Step 4: dGDP <=> dGTP. ATP + dGDP <=> ADP + dGTP (R01857, EC 2.7.4.6). Catalysed by nucleoside-diphosphate kinase: ndk.
Step 5: New starting compound: CDP => dCDP. dCDP + Thioredoxin disulfide + H2O <=> Thioredoxin + CDP (R02024, EC 1.17.4.1). Catalysed by ribonucleoside-diphosphate reductase alpha chain: nrdE; ribonucleoside-diphosphate reductase beta chain: nrdF2.
Step 6: dCDP <=> dCTP. ATP + dCDP <=> ADP + dCTP (R02326, EC 2.7.4.6). Catalysed by nucleoside-diphosphate kinase: ndk.
Step 7: New starting compound: UDP <=> dUDP. dUDP + Thioredoxin disulfide + H2O <=> Thioredoxin + UDP (R02018, EC 1.17.4.1). Catalysed by ribonucleoside-diphosphate reductase alpha chain: nrdE; ribonucleoside-diphosphate reductase beta chain: nrdF2.
Step 8: dUDP <=> dUTP. ATP + dUDP <=> ADP + dUTP (R02331, EC 2.7.4.6). Catalysed by nucleoside-diphosphate kinase: ndk.

Reaction sequence 2:
Step 1: UDP <=> dUDP. Reaction R02018 (nrdE, nrdF2), as in step 7 of reaction sequence 1.
Step 2: dUDP <=> dUTP. Reaction R02331 (ndk), as in step 8 of reaction sequence 1.
Step 3: dUTP => dUMP. dUTP + H2O <=> dUMP + Diphosphate (R02100, EC 3.6.1.23). Catalysed by dUTP diphosphatase: dut (MINS_22680).
Step 4: dUMP => dTMP. dUMP + 5,10-Methylenetetrahydrofolate <=> Dihydrofolate + dTMP (R02101, EC 2.1.1.45). Catalysed by thymidylate synthase: thyA (MINS_21900). Alternatively: 5,10-Methylenetetrahydrofolate + dUMP + NADPH + H+ <=> Tetrahydrofolate + dTMP + NADP+ (R06613, EC 2.1.1.148). Catalysed by thymidylate synthase (FAD): thyX (MINS_21930).
Step 5: dTMP => dTDP. ATP + dTMP <=> ADP + dTDP (R02094, EC 2.7.4.9). Catalysed by dTMP kinase: tmk (MINS_16120).
Step 6: dTDP <=> dTTP. ATP + dTDP <=> ADP + dTTP (R02093, EC 2.7.4.6). Catalysed by nucleoside-diphosphate kinase: ndk.

Reaction sequence 3:
Step 1: IMP => Xanthosine 5'-phosphate. IMP + NAD+ + H2O <=> Xanthosine 5'-phosphate + NADH + H+ (R01130, EC 1.1.1.205). Catalysed by IMP dehydrogenase: guaB (MINS_15010), MINS_15020.
Step 2: Xanthosine 5'-phosphate => GMP. ATP + Xanthosine 5'-phosphate + Ammonia <=> AMP + Diphosphate + GMP (R01230, EC 6.3.5.2). Catalysed by GMP synthase (glutamine-hydrolysing): guaA (MINS_15100). Alternatively: ATP + Xanthosine 5'-phosphate + L-Glutamine + H2O <=> AMP + Diphosphate + GMP + L-Glutamate (R01231, EC 6.3.5.2). Catalysed by GMP synthase (glutamine-hydrolysing): guaA.
Step 3: GMP <=> GDP. ATP + GMP <=> ADP + GDP (R00332, EC 2.7.4.8). Catalysed by guanylate kinase: gmk (MINS_23900).
Step 4: GDP <=> GTP. ATP + GDP <=> ADP + GTP (R00330, EC 2.7.4.6). Catalysed by nucleoside-diphosphate kinase: ndk.

Reaction sequence 4:
Step 1: UMP <=> UDP. ATP + UMP <=> ADP + UDP (R00158, EC 2.7.4.22). Catalysed by uridylate kinase: pyrH (MINS_20990).
Step 2: UDP <=> UTP. ATP + UDP <=> ADP + UTP (R00156, EC 2.7.4.6). Catalysed by nucleoside-diphosphate kinase: ndk.
Step 3: UTP => CTP. ATP + UTP + Ammonia <=> ADP + Orthophosphate + CTP (R00571, EC 6.3.4.2). Catalysed by CTP synthase: pyrG (MINS_29120). Alternatively: ATP + UTP + L-Glutamine + H2O <=> ADP + Orthophosphate + CTP + L-Glutamate (R00573, EC 6.3.4.2). Catalysed by CTP synthase: pyrG.
Step 4: CTP <=> CDP. ATP + CDP <=> ADP + CTP (R00570, EC 2.7.4.6). Catalysed by nucleoside-diphosphate kinase: ndk.

Reaction sequence 5:
Step 1: IMP => N6-(1,2-Dicarboxyethyl)-AMP. GTP + IMP + L-Aspartate <=> GDP + Orthophosphate + N6-(1,2-Dicarboxyethyl)-AMP (R01135, EC 6.3.4.4). Catalysed by adenylosuccinate synthase: purA (MINS_09930).
Step 2: N6-(1,2-Dicarboxyethyl)-AMP => AMP. N6-(1,2-Dicarboxyethyl)-AMP <=> Fumarate + AMP (R01083, EC 4.3.2.2). Catalysed by adenylosuccinate lyase: purB (MINS_41690).
Step 3: AMP <=> ADP. ATP + AMP <=> 2 ADP (R00127, EC 2.7.4.3). Catalysed by adenylate kinase: adk (MINS_13920).
Step 4: ADP <=> ATP. ATP + NDP <=> ADP + Nucleoside triphosphate (R00331, EC 2.7.4.6). Catalysed by nucleoside-diphosphate kinase: ndk.

Further reactions:
- Adenosine => Inosine. Adenosine + H2O <=> Inosine + Ammonia (R01560, EC 3.5.4.4). Catalysed by adenosine deaminase: add (MINS_15470); purine-nucleoside/S-methyl-5'-thioadenosine phosphorylase / adenosine deaminase: MINS_31030.
- Inosine <=> Hypoxanthine. Inosine + Orthophosphate <=> Hypoxanthine + alpha-D-Ribose 1-phosphate (R01863, EC 2.4.2.1). Catalysed by purine-nucleoside phosphorylase: punA (MINS_15500); purine-nucleoside/S-methyl-5'-thioadenosine phosphorylase / adenosine deaminase: MINS_31030.
- Guanosine <=> Guanine. Guanosine + Orthophosphate <=> Guanine + alpha-D-Ribose 1-phosphate (R02147, EC 2.4.2.1). Catalysed by purine-nucleoside phosphorylase: punA; purine-nucleoside/S-methyl-5'-thioadenosine phosphorylase / adenosine deaminase: MINS_31030.
- Adenine <=> AMP. AMP + Diphosphate <=> Adenine + 5-Phospho-alpha-D-ribose 1-diphosphate (R00190, EC 2.4.2.7). Catalysed by adenine phosphoribosyltransferase: apt (MINS_23350).
- Hypoxanthine => IMP. IMP + Diphosphate <=> Hypoxanthine + 5-Phospho-alpha-D-ribose 1-diphosphate (R01132, EC 2.4.2.8). Catalysed by hypoxanthine phosphoribosyltransferase: hpt (MINS_01260).
- GMP => IMP. IMP + Ammonia + NADP+ <=> GMP + NADPH + H+ (R01134, EC 1.7.1.7). Catalysed by GMP reductase: MINS_28170.
- dGTP => Deoxyguanosine. dGTP + H2O <=> Deoxyguanosine + Triphosphate (R01856, EC 3.1.5.1). Catalysed by dGTPase: dgt (MINS_32900).
- Deoxyguanosine <=> Guanine. Deoxyguanosine + Orthophosphate <=> Guanine + 2-Deoxy-D-ribose 1-phosphate (R01969, EC 2.4.2.1). Catalysed by purine-nucleoside phosphorylase: punA.
- Guanine => GMP. GMP + Diphosphate <=> Guanine + 5-Phospho-alpha-D-ribose 1-diphosphate (R01229, EC 2.4.2.8). Catalysed by hypoxanthine phosphoribosyltransferase: hpt.
- dGMP <=> dGDP. ATP + dGMP <=> ADP + dGDP (R02090, EC 2.7.4.8). Catalysed by guanylate kinase: gmk.
- Uracil => UMP. UMP + Diphosphate <=> Uracil + 5-Phospho-alpha-D-ribose 1-diphosphate (R00966, EC 2.4.2.9). Catalysed by uracil phosphoribosyltransferase: upp (MINS_15490); pyrimidine operon attenuation protein / uracil phosphoribosyltransferase: pyrR (MINS_23810).
- CMP <=> CDP. ATP + CMP <=> ADP + CDP (R00512, EC 2.7.4.25). Catalysed by CMP/dCMP kinase: cmk (MINS_29040).
- Cytidine => Uridine. Cytidine + H2O <=> Uridine + Ammonia (R01878, EC 3.5.4.5). Catalysed by cytidine deaminase: MINS_15450.
- dUMP => dUDP. ATP + dUMP <=> ADP + dUDP (R02098, EC 2.7.4.9). Catalysed by dTMP kinase: tmk.
- dCMP <=> dCDP. ATP + dCMP <=> ADP + dCDP (R01665, EC 2.7.4.25). Catalysed by CMP/dCMP kinase: cmk.
- Deoxycytidine => Deoxyuridine. Deoxycytidine + H2O <=> Deoxyuridine + Ammonia (R02485, EC 3.5.4.5). Catalysed by cytidine deaminase: MINS_15450.
- dCTP => dUTP. dCTP + H2O <=> dUTP + Ammonia (R02325, EC 3.5.4.13). Catalysed by dCTP deaminase: dcd (MINS_09230).
- Thymidine <=> Thymine. Thymidine + Orthophosphate <=> Thymine + 2-Deoxy-D-ribose 1-phosphate (R01570, EC 2.4.2.4). Catalysed by thymidine phosphorylase: deoA (MINS_15460).
- dTTP => dTMP. dTTP + H2O <=> dTMP + Diphosphate (R11323, EC 3.6.1.9, 3.6.1.-). Catalysed by nucleoside triphosphate diphosphatase: mazG (MINS_39210); nucleoside triphosphate pyrophosphatase: MINS_15820.
- Inosine => Hypoxanthine. Inosine + H2O <=> Hypoxanthine + D-Ribose (R01770, EC 3.2.2.1). Catalysed by purine nucleosidase: MINS_15130.
- Adenosine <=> AMP. ATP + Adenosine <=> ADP + AMP (R00185, EC 2.7.1.20). Catalysed by adenosine kinase: adoK (MINS_31730).
- Adenosine => Adenine. Adenosine + H2O <=> Adenine + D-Ribose (R01245, EC 3.2.2.1). Catalysed by purine nucleosidase: MINS_15130.
- Adenosine <=> Adenine. Adenosine + Orthophosphate <=> Adenine + alpha-D-Ribose 1-phosphate (R01561, EC 2.4.2.1). Catalysed by purine-nucleoside phosphorylase: punA; purine-nucleoside/S-methyl-5'-thioadenosine phosphorylase / adenosine deaminase: MINS_31030.
- Xanthine => Xanthosine 5'-phosphate. Xanthosine 5'-phosphate + Diphosphate <=> Xanthine + 5-Phospho-alpha-D-ribose 1-diphosphate (R02142, EC 2.4.2.8). Catalysed by hypoxanthine phosphoribosyltransferase: hpt.
- Xanthosine => Xanthine. Xanthosine + H2O <=> Xanthine + D-Ribose (R02143, EC 3.2.2.1). Catalysed by purine nucleosidase: MINS_15130.
- Xanthosine <=> Xanthine. Xanthosine + Orthophosphate <=> Xanthine + alpha-D-Ribose 1-phosphate (R02297, EC 2.4.2.1). Catalysed by purine-nucleoside phosphorylase: punA.
- ATP => AMP. ATP + H2O <=> AMP + Diphosphate (R00087, EC 3.6.1.9). Catalysed by nucleoside triphosphate diphosphatase: mazG.
- GTP => GMP. GTP + H2O <=> GMP + Diphosphate (R00426, EC 3.6.1.9). Catalysed by nucleoside triphosphate diphosphatase: mazG.
- UTP => UMP. UTP + H2O <=> UMP + Diphosphate (R00662, EC 3.6.1.9, 3.6.1.-). Catalysed by nucleoside triphosphate diphosphatase: mazG; nucleoside triphosphate pyrophosphatase: MINS_15820.
- CTP => CMP. CTP + H2O <=> CMP + Diphosphate (R00515, EC 3.6.1.9, 3.6.1.-). Catalysed by nucleoside triphosphate diphosphatase: mazG; nucleoside triphosphate pyrophosphatase: MINS_15820.
- Guanosine => Guanine. Guanosine + H2O <=> Guanine + D-Ribose (R01677, EC 3.2.2.1). Catalysed by purine nucleosidase: MINS_15130.
- dIDP <=> dITP. ATP + dIDP <=> ADP + dITP (R03530, EC 2.7.4.6). Catalysed by nucleoside-diphosphate kinase: ndk.
- Deoxyinosine <=> Hypoxanthine. Deoxyinosine + Orthophosphate <=> Hypoxanthine + 2-Deoxy-D-ribose 1-phosphate (R02748, EC 2.4.2.1). Catalysed by purine-nucleoside phosphorylase: punA.
- IDP <=> ITP. ATP + IDP <=> ADP + ITP (R00722, EC 2.7.4.6). Catalysed by nucleoside-diphosphate kinase: ndk.
- dAMP <=> dADP. ATP + dAMP <=> ADP + dADP (R01547, EC 2.7.4.3). Catalysed by adenylate kinase: adk.
- Deoxyadenosine => Deoxyinosine. Deoxyadenosine + H2O <=> Deoxyinosine + Ammonia (R02556, EC 3.5.4.4). Catalysed by adenosine deaminase: add.
- Deoxyadenosine <=> Adenine. Deoxyadenosine + Orthophosphate <=> Adenine + 2-Deoxy-D-ribose 1-phosphate (R02557, EC 2.4.2.1). Catalysed by purine-nucleoside phosphorylase: punA.

The pathway described above: Nucleotide metabolism - Mycolicibacterium insubricum
KEGG pathway mij01232
Class: Pathway map

Modules complete in this genome:
- Adenine ribonucleotide biosynthesis, IMP => ADP,ATP (M00049)
- Guanine ribonucleotide biosynthesis, IMP => GDP,GTP (M00050)
- Pyrimidine ribonucleotide biosynthesis, UMP => UDP/UTP,CDP/CTP (M00052)
- Deoxyribonucleotide biosynthesis, ADP/GDP/CDP/UDP => dATP/dGTP/dCTP/dUTP (M00053)
- Pyrimidine deoxyribonucleotide biosynthesis, UDP => dTTP (M00938)
